One subsystem of Ectocarpus_Saccharina_orthofinder (natJimenez/eukaryo_methods), a genome-scale metabolic model of an organism or community that the file does not name: 12 reactions and 43 genes.

reaction | equation | compartment | EC | gene rule | PMID
transketolase | D-sedoheptulose 7-phosphate + D-glyceraldehyde 3-phosphate <=> D-ribose 5-phosphate + D-xylulose 5-phosphate | cytosol | - | (CBJ48487.1) or (CBN79333.1) | -
ribose-5-phosphate isomerase | D-ribose 5-phosphate <=> D-ribulose 5-phosphate | cytosol | - | CBN78515.1 | -
ribulose-5-phosphate 3-epimerase | D-ribulose 5-phosphate <=> D-xylulose 5-phosphate | cytosol | - | (CBN77685.1) or (CBN76687.1) | -
enolase | 2-phospho-D-glycerate <=> H2O + phosphoenolpyruvate | cytosol | - | (CBN76679.1) or (CBJ32586.1) or (CBN78148.1) | -
pyruvate kinase | phosphoenolpyruvate + ADP + H+ => ATP + pyruvate | cytosol | - | (CBJ32589.1) or (CBJ30464.1) or (CBN80295.1) | -
(S)-Lactate:NAD+ oxidoreductase | NAD+ + (S)-lactate <=> pyruvate + NADH + H+ | cytosol | - | CBJ30964.1 | -
phosphoglycerate mutase | 2-phospho-D-glycerate <=> 3-phospho-D-glycerate | cytosol | - | (CBN79496.1) or (CBJ28845.1) or (CBN79553.1 and CBN79554.1) or (CBN78717.1) or (CBN75661.1) or (CBN79401.1 and CBN79400.1) or (CBJ32671.1) or (CBJ28520.1) or (CBJ48614.1) or (CBN78654.1) or (CBN75597.1) or (CBJ33526.1) | -
phosphoglycerate kinase | 3-phospho-D-glycerate + ATP <=> 3-phospho-D-glyceroyl-phosphate + ADP | cytosol | - | (CBN75623.1) or (CBN79775.1) or (CBJ32148.1) or (CBN75134.1 and CBN75135.1) or (CBN73855.1) | -
glyceraldehyde 3-phosphate dehydrogenase | D-glyceraldehyde 3-phosphate + phosphate + NAD+ <=> H+ + 3-phospho-D-glyceroyl-phosphate + NADH | cytosol | - | (CBJ30340.1) or (CBJ32822.1) or (CBJ31240.1) or (CBN75386.1) or (CBJ29997.1) | -
hexokinase | ATP + D-glucopyranose => D-glucopyranose 6-phosphate + ADP + H+ | cytosol | - | (CBN79253.1) or (CBN76574.1) or (CBJ27916.1) | -
phosphoglucose isomerase | D-glucopyranose 6-phosphate <=> β-D-fructofuranose 6-phosphate | cytosol | - | CBJ33821.1 | -
transaldolase | D-sedoheptulose 7-phosphate + D-glyceraldehyde 3-phosphate <=> β-D-fructofuranose 6-phosphate + D-erythrose 4-phosphate | cytosol | - | (CBN79725.1) or (CBJ25518.1) | -

Genes: CBJ48487.1, CBN79333.1, CBN76679.1, CBJ32586.1, CBN78148.1, CBN79496.1, CBJ28845.1, CBN79553.1, CBN79554.1, CBN78717.1, CBN75661.1, CBN79401.1, CBN79400.1, CBJ32671.1, CBJ28520.1, CBJ48614.1, CBN78654.1, CBN75597.1, CBJ33526.1, CBJ30340.1, CBJ32822.1, CBJ31240.1, CBN75386.1, CBJ29997.1, CBN79253.1, CBN76574.1, CBJ27916.1, CBJ30964.1, CBJ32589.1, CBJ30464.1, CBN80295.1, CBJ33821.1, CBN75623.1, CBN79775.1, CBJ32148.1, CBN75134.1, CBN75135.1, CBN73855.1, CBN78515.1, CBN77685.1, CBN76687.1, CBN79725.1, CBJ25518.1

Subsystem: Bifidobacterium shunt